One subsystem of modelKMX_Glucoseoxidase (edkerk/pcSecYeastSpecies), a genome-scale metabolic model of an organism or community that the file does not name: 21477 reactions and 269 genes (part 70 of 103).
The model file names no subsystems; reactions are grouped by the subsystem or pathway that their identifiers have in BiGG, VMH, KEGG or MetaCyc, so a group may be only a fragment of its pathway.

reaction | equation | compartment | EC | gene rule | PMID
r_1402_29_complex_formation | KLMA_80007_folding [cell envelope] => r 1402 29 complex [cytoplasm] | several | - | - | -
r_1403_29_complex_formation | KLMA_80007_folding [cell envelope] => r 1403 29 complex [cytoplasm] | several | - | - | -
r_1559_29_complex_formation | KLMA_80007_folding [cell envelope] => r 1559 29 complex [cytoplasm] | several | - | - | -
r_1560_29_complex_formation | KLMA_80007_folding [cell envelope] => r 1560 29 complex [cytoplasm] | several | - | - | -
KLMA_80015 Signal peptidase | H2O [cytoplasm] + KLMA 80015 translocate 3 [cytoplasm] => KLMA_80015 [endoplasmic reticulum] + KLMA_80015_sp [endoplasmic reticulum] | several | - | - | -
KLMA_80015_ERNG_NG_OSTC_complex ER N-glycosylation | 3 Glucose(3)Mannose(9)GlucoseNAc(2)-PP-dolichol [endoplasmic reticulum] + KLMA_80015 [endoplasmic reticulum] => 3 dolichyl phosphate[endoplasmic reticulum] + KLMA_80015_G3M9 [endoplasmic reticulum] | several | - | - | -
KLMA_80015_export sp to cytosol | KLMA_80015_sp [endoplasmic reticulum] => KLMA 80015 sp [cytoplasm] | several | - | - | -
KLMA_80015_M9_Survaliancecplx formation of misfoled protein_Yos9p_Hrd1p_Hrd3p | 8 Ubiquitin for Transfer [cytoplasm] + KLMA_80015_M9_misf_G5 [endoplasmic reticulum] => 8 Ubiquitin [cytoplasm] + KLMA 80015 M9 misf G6 [cytoplasm] | several | - | - | -
KLMA 80015 M9 ERAD sec Dsk2p Rad23p Png1p Uba1p complex | KLMA 80015 M9 misf G6 [cytoplasm] => 6 N-acetyl-alpha-D-glucosamine 1-phosphate [cytoplasm] + 21 D-mannose [endoplasmic reticulum] + KLMA 80015 misfolding [cytoplasm] | several | - | - | -
KLMA 80015 M8 GNG G4 mature LDSV Arf1p Sec3p Sec5p Sec6p Sec8p Sec10p Sec15p Exo70p Exo84p Sec4p Chc1p Clc1p | H2O [cytoplasm] + GTP [cytoplasm] + KLMA 80015 M8 GNG G4 mature[Golgi] [Golgi] => H+ [cytoplasm] + phosphate [cytoplasm] + GDP [cytoplasm] + KLMA_80015_folding [cell envelope] | several | - | - | -
r_1394_9_fwd_complex_formation | KLMA_80015_folding [cell envelope] => r 1394 9 fwd complex [cytoplasm] | several | - | - | -
r_1394_9_rvs_complex_formation | KLMA_80015_folding [cell envelope] => r 1394 9 rvs complex [cytoplasm] | several | - | - | -
r_1396_5_complex_formation | KLMA_80015_folding [cell envelope] => r 1396 5 complex [cytoplasm] | several | - | - | -
r_1404_5_complex_formation | KLMA_80015_folding [cell envelope] => r 1404 5 complex [cytoplasm] | several | - | - | -
KLMA_80021_Post_translation_PSTA_sec_BIP_NEFS_complex | 20 ATP [cytoplasm] + 20 H2O [cytoplasm] + KLMA 80021 translocate 3 [cytoplasm] => 20 H+ [cytoplasm] + 20 ADP [cytoplasm] + 20 phosphate [cytoplasm] + KLMA_80021 [endoplasmic reticulum] | several | - | - | -
KLMA_80021_Survaliancecplx formation of misfoled protein_Yos9p_Hrd1p_Hrd3p | 8 Ubiquitin for Transfer [cytoplasm] + KLMA_80021_misf_G5 [endoplasmic reticulum] => 8 Ubiquitin [cytoplasm] + KLMA 80021 misf G6 [cytoplasm] | several | - | - | -
KLMA 80021 mature LDSV Arf1p Sec3p Sec5p Sec6p Sec8p Sec10p Sec15p Exo70p Exo84p Sec4p Chc1p Clc1p | H2O [cytoplasm] + GTP [cytoplasm] + KLMA 80021 mature[Golgi] [Golgi] => H+ [cytoplasm] + phosphate [cytoplasm] + GDP [cytoplasm] + KLMA_80021_folding [cell envelope] | several | - | - | -
r_1218_2_complex_formation | KLMA_80021_folding [cell envelope] => r 1218 2 complex [cytoplasm] | several | - | - | -
r_1241_3_complex_formation | KLMA_80021_folding [cell envelope] => r 1241 3 complex [cytoplasm] | several | - | - | -
r_1243_4_complex_formation | KLMA_80021_folding [cell envelope] => r 1243 4 complex [cytoplasm] | several | - | - | -
r_1256_5_complex_formation | KLMA_80021_folding [cell envelope] => r 1256 5 complex [cytoplasm] | several | - | - | -
r_1296_2_complex_formation | KLMA_80021_folding [cell envelope] => r 1296 2 complex [cytoplasm] | several | - | - | -
r_1297_4_complex_formation | KLMA_80021_folding [cell envelope] => r 1297 4 complex [cytoplasm] | several | - | - | -
Importing KLMA_80028 into m | KLMA 80028 peptide [cytoplasm] => KLMA 80028 peptide [mitochondrion] | several | - | - | -
export KLMA_80028 subunit from m | KLMA 80028 subunit [mitochondrion] => KLMA 80028 subunit [cytoplasm] | several | - | - | -
KLMA_80037 Signal peptidase | H2O [cytoplasm] + KLMA 80037 translocate 3 [cytoplasm] => KLMA_80037 [endoplasmic reticulum] + KLMA_80037_sp [endoplasmic reticulum] | several | - | - | -
KLMA_80037_OG_EROG_Pmt2p_Pmt5p_Pmt1p_Pmt6p_Pmt4p_Pmt3p_complex ER O-glycosylation | 2 dolichyl D-mannosyl phosphate [endoplasmic reticulum] + KLMA_80037 [endoplasmic reticulum] => 2 dolichyl phosphate[endoplasmic reticulum] + KLMA_80037_OG_M1 [endoplasmic reticulum] | several | - | - | -
KLMA_80037_OG_M1_ERNG_NG_OSTC_complex ER N-glycosylation | 5 Glucose(3)Mannose(9)GlucoseNAc(2)-PP-dolichol [endoplasmic reticulum] + KLMA_80037_OG_M1 [endoplasmic reticulum] => 5 dolichyl phosphate[endoplasmic reticulum] + KLMA_80037_OG_M1_G3M9 [endoplasmic reticulum] | several | - | - | -
KLMA_80037_export sp to cytosol | KLMA_80037_sp [endoplasmic reticulum] => KLMA 80037 sp [cytoplasm] | several | - | - | -
KLMA 80037 OG M1 M9 ERADM sec Sbh1p Sss1p Ssh1p Cdc48p Ubx2p Ufd1p Npl4p complex | 8 Ubiquitin for Transfer [cytoplasm] + KLMA_80037_OG_M1_M9_misf_G5 [endoplasmic reticulum] => 8 Ubiquitin [cytoplasm] + KLMA 80037 OG M1 M9 misf G6 [cytoplasm] | several | - | - | -
KLMA 80037 OG M1 M9 ERAD sec Dsk2p Rad23p Png1p Uba1p complex | KLMA 80037 OG M1 M9 misf G6 [cytoplasm] => 10 N-acetyl-alpha-D-glucosamine 1-phosphate [cytoplasm] + 37 D-mannose [endoplasmic reticulum] + KLMA 80037 misfolding [cytoplasm] | several | - | - | -
KLMA 80037 OG M1 M8 GNG G4 GOG G2 mature GLER COPI formation Arf1p Gea1p Gea2p Rer1p Erd2p Cop1p Sec26p Sec27p Sec21p Ret2p Sec28p Ret3p | 2 H2O [cytoplasm] + 2 GTP [cytoplasm] + KLMA 80037 OG M1 M8 GNG G4 GOG G2 mature[Golgi] [Golgi] => 2 H+ [cytoplasm] + 2 phosphate [cytoplasm] + 2 GDP [cytoplasm] + KLMA 80037 OG M1 M8 GNG G4 GOG G2 mature COPI G1 [cytoplasm] | several | - | - | -
KLMA 80037 OG M1 M8 GNG G4 GOG G2 mature GLER COPI uncoating and fission Rer1p Ret2p Cop1p Sec27p Sec21p Bet1p | KLMA 80037 OG M1 M8 GNG G4 GOG G2 mature COPI G1 [cytoplasm] => KLMA_80037_mature [endoplasmic reticulum] | several | - | - | -
KLMA_80037_OG_M1_M8_GNG_G4_GOG_G2_mature_GLER3_final demand | KLMA_80037_mature [endoplasmic reticulum] => KLMA_80037_folding [endoplasmic reticulum membrane] | several | - | - | -
r_0866_fwd_complex_formation | KLMA_80037_folding [endoplasmic reticulum membrane] => r 0866 fwd complex [cytoplasm] | several | - | - | -
r_0866_rvs_complex_formation | KLMA_80037_folding [endoplasmic reticulum membrane] => r 0866 rvs complex [cytoplasm] | several | - | - | -
KLMA_80045 Signal peptidase | H2O [cytoplasm] + KLMA 80045 translocate 3 [cytoplasm] => KLMA_80045 [endoplasmic reticulum] + KLMA_80045_sp [endoplasmic reticulum] | several | - | - | -
KLMA_80045_export sp to cytosol | KLMA_80045_sp [endoplasmic reticulum] => KLMA 80045 sp [cytoplasm] | several | - | - | -
KLMA_80045_Survaliancecplx formation of misfoled protein_Yos9p_Hrd1p_Hrd3p | 8 Ubiquitin for Transfer [cytoplasm] + KLMA_80045_misf_G5 [endoplasmic reticulum] => 8 Ubiquitin [cytoplasm] + KLMA 80045 misf G6 [cytoplasm] | several | - | - | -
KLMA 80045 mature GLER COPI formation Arf1p Gea1p Gea2p Rer1p Erd2p Cop1p Sec26p Sec27p Sec21p Ret2p Sec28p Ret3p | 2 H2O [cytoplasm] + 2 GTP [cytoplasm] + KLMA 80045 mature[Golgi] [Golgi] => 2 H+ [cytoplasm] + 2 phosphate [cytoplasm] + 2 GDP [cytoplasm] + KLMA 80045 mature COPI G1 [cytoplasm] | several | - | - | -
KLMA 80045 mature GLER COPI uncoating and fission Rer1p Ret2p Cop1p Sec27p Sec21p Bet1p | KLMA 80045 mature COPI G1 [cytoplasm] => KLMA_80045_mature [endoplasmic reticulum] | several | - | - | -
KLMA_80049 Signal peptidase | H2O [cytoplasm] + KLMA 80049 translocate 3 [cytoplasm] => KLMA_80049 [endoplasmic reticulum] + KLMA_80049_sp [endoplasmic reticulum] | several | - | - | -
KLMA_80049_ERNG_NG_OSTC_complex ER N-glycosylation | 3 Glucose(3)Mannose(9)GlucoseNAc(2)-PP-dolichol [endoplasmic reticulum] + KLMA_80049 [endoplasmic reticulum] => 3 dolichyl phosphate[endoplasmic reticulum] + KLMA_80049_G3M9 [endoplasmic reticulum] | several | - | - | -
KLMA_80049_export sp to cytosol | KLMA_80049_sp [endoplasmic reticulum] => KLMA 80049 sp [cytoplasm] | several | - | - | -
KLMA 80049 M9 ERADM sec Sbh1p Sss1p Ssh1p Cdc48p Ubx2p Ufd1p Npl4p complex | 8 Ubiquitin for Transfer [cytoplasm] + KLMA_80049_M9_misf_G5 [endoplasmic reticulum] => 8 Ubiquitin [cytoplasm] + KLMA 80049 M9 misf G6 [cytoplasm] | several | - | - | -
KLMA 80049 M9 ERAD sec Dsk2p Rad23p Png1p Uba1p complex | KLMA 80049 M9 misf G6 [cytoplasm] => 6 N-acetyl-alpha-D-glucosamine 1-phosphate [cytoplasm] + 21 D-mannose [endoplasmic reticulum] + KLMA 80049 misfolding [cytoplasm] | several | - | - | -
KLMA 80049 M8 GNG G4 mature GLER COPI formation Arf1p Gea1p Gea2p Rer1p Erd2p Cop1p Sec26p Sec27p Sec21p Ret2p Sec28p Ret3p | 2 H2O [cytoplasm] + 2 GTP [cytoplasm] + KLMA 80049 M8 GNG G4 mature[Golgi] [Golgi] => 2 H+ [cytoplasm] + 2 phosphate [cytoplasm] + 2 GDP [cytoplasm] + KLMA 80049 M8 GNG G4 mature COPI G1 [cytoplasm] | several | - | - | -
KLMA 80049 M8 GNG G4 mature GLER COPI uncoating and fission Rer1p Ret2p Cop1p Sec27p Sec21p Bet1p | KLMA 80049 M8 GNG G4 mature COPI G1 [cytoplasm] => KLMA_80049_mature [endoplasmic reticulum] | several | - | - | -
KLMA_80054_Post_translation_PSTA_sec_BIP_NEFS_complex | 14 ATP [cytoplasm] + 14 H2O [cytoplasm] + KLMA 80054 translocate 3 [cytoplasm] => 14 H+ [cytoplasm] + 14 ADP [cytoplasm] + 14 phosphate [cytoplasm] + KLMA_80054 [endoplasmic reticulum] | several | - | - | -
KLMA_80054_Survaliancecplx formation of misfoled protein_Yos9p_Hrd1p_Hrd3p | 8 Ubiquitin for Transfer [cytoplasm] + KLMA_80054_misf_G5 [endoplasmic reticulum] => 8 Ubiquitin [cytoplasm] + KLMA 80054 misf G6 [cytoplasm] | several | - | - | -
KLMA 80054 mature LDSV Arf1p Sec3p Sec5p Sec6p Sec8p Sec10p Sec15p Exo70p Exo84p Sec4p Chc1p Clc1p | H2O [cytoplasm] + GTP [cytoplasm] + KLMA 80054 mature[Golgi] [Golgi] => H+ [cytoplasm] + phosphate [cytoplasm] + GDP [cytoplasm] + KLMA_80054_folding [cell envelope] | several | - | - | -
r_1318_16_complex_formation | KLMA_80054_folding [cell envelope] => r 1318 16 complex [cytoplasm] | several | - | - | -
r_1319_16_fwd_complex_formation | KLMA_80054_folding [cell envelope] => r 1319 16 fwd complex [cytoplasm] | several | - | - | -
r_1319_16_rvs_complex_formation | KLMA_80054_folding [cell envelope] => r 1319 16 rvs complex [cytoplasm] | several | - | - | -
r_1322_8_complex_formation | KLMA_80054_folding [cell envelope] => r 1322 8 complex [cytoplasm] | several | - | - | -
r_1327_16_complex_formation | KLMA_80054_folding [cell envelope] => r 1327 16 complex [cytoplasm] | several | - | - | -
r_1330_16_complex_formation | KLMA_80054_folding [cell envelope] => r 1330 16 complex [cytoplasm] | several | - | - | -
r_1332_11_complex_formation | KLMA_80054_folding [cell envelope] => r 1332 11 complex [cytoplasm] | several | - | - | -
r_1340_8_complex_formation | KLMA_80054_folding [cell envelope] => r 1340 8 complex [cytoplasm] | several | - | - | -
r_1342_16_complex_formation | KLMA_80054_folding [cell envelope] => r 1342 16 complex [cytoplasm] | several | - | - | -
r_1345_11_complex_formation | KLMA_80054_folding [cell envelope] => r 1345 11 complex [cytoplasm] | several | - | - | -
r_1346_5_fwd_complex_formation | KLMA_80054_folding [cell envelope] => r 1346 5 fwd complex [cytoplasm] | several | - | - | -
r_1346_5_rvs_complex_formation | KLMA_80054_folding [cell envelope] => r 1346 5 rvs complex [cytoplasm] | several | - | - | -
r_1354_16_complex_formation | KLMA_80054_folding [cell envelope] => r 1354 16 complex [cytoplasm] | several | - | - | -
r_1356_14_complex_formation | KLMA_80054_folding [cell envelope] => r 1356 14 complex [cytoplasm] | several | - | - | -
r_1357_17_complex_formation | KLMA_80054_folding [cell envelope] => r 1357 17 complex [cytoplasm] | several | - | - | -
r_1359_8_complex_formation | KLMA_80054_folding [cell envelope] => r 1359 8 complex [cytoplasm] | several | - | - | -
r_1361_16_complex_formation | KLMA_80054_folding [cell envelope] => r 1361 16 complex [cytoplasm] | several | - | - | -
r_1362_11_complex_formation | KLMA_80054_folding [cell envelope] => r 1362 11 complex [cytoplasm] | several | - | - | -
r_1363_17_complex_formation | KLMA_80054_folding [cell envelope] => r 1363 17 complex [cytoplasm] | several | - | - | -
r_1364_16_complex_formation | KLMA_80054_folding [cell envelope] => r 1364 16 complex [cytoplasm] | several | - | - | -
r_1365_16_complex_formation | KLMA_80054_folding [cell envelope] => r 1365 16 complex [cytoplasm] | several | - | - | -
r_1367_17_complex_formation | KLMA_80054_folding [cell envelope] => r 1367 17 complex [cytoplasm] | several | - | - | -
r_1368_14_complex_formation | KLMA_80054_folding [cell envelope] => r 1368 14 complex [cytoplasm] | several | - | - | -
r_1369_16_complex_formation | KLMA_80054_folding [cell envelope] => r 1369 16 complex [cytoplasm] | several | - | - | -
r_1370_8_complex_formation | KLMA_80054_folding [cell envelope] => r 1370 8 complex [cytoplasm] | several | - | - | -
r_1371_16_complex_formation | KLMA_80054_folding [cell envelope] => r 1371 16 complex [cytoplasm] | several | - | - | -
r_1373_16_complex_formation | KLMA_80054_folding [cell envelope] => r 1373 16 complex [cytoplasm] | several | - | - | -
r_1374_16_complex_formation | KLMA_80054_folding [cell envelope] => r 1374 16 complex [cytoplasm] | several | - | - | -
r_1375_16_complex_formation | KLMA_80054_folding [cell envelope] => r 1375 16 complex [cytoplasm] | several | - | - | -
r_1376_16_complex_formation | KLMA_80054_folding [cell envelope] => r 1376 16 complex [cytoplasm] | several | - | - | -
r_1377_17_complex_formation | KLMA_80054_folding [cell envelope] => r 1377 17 complex [cytoplasm] | several | - | - | -
r_1378_17_complex_formation | KLMA_80054_folding [cell envelope] => r 1378 17 complex [cytoplasm] | several | - | - | -
r_1379_16_complex_formation | KLMA_80054_folding [cell envelope] => r 1379 16 complex [cytoplasm] | several | - | - | -
r_1401_16_complex_formation | KLMA_80054_folding [cell envelope] => r 1401 16 complex [cytoplasm] | several | - | - | -
r_1402_16_complex_formation | KLMA_80054_folding [cell envelope] => r 1402 16 complex [cytoplasm] | several | - | - | -
r_1403_16_complex_formation | KLMA_80054_folding [cell envelope] => r 1403 16 complex [cytoplasm] | several | - | - | -
r_1420_4_fwd_complex_formation | KLMA_80054_folding [cell envelope] => r 1420 4 fwd complex [cytoplasm] | several | - | - | -
r_1420_4_rvs_complex_formation | KLMA_80054_folding [cell envelope] => r 1420 4 rvs complex [cytoplasm] | several | - | - | -
r_1422_4_fwd_complex_formation | KLMA_80054_folding [cell envelope] => r 1422 4 fwd complex [cytoplasm] | several | - | - | -
r_1422_4_rvs_complex_formation | KLMA_80054_folding [cell envelope] => r 1422 4 rvs complex [cytoplasm] | several | - | - | -
r_1451_7_fwd_complex_formation | KLMA_80054_folding [cell envelope] => r 1451 7 fwd complex [cytoplasm] | several | - | - | -
r_1451_7_rvs_complex_formation | KLMA_80054_folding [cell envelope] => r 1451 7 rvs complex [cytoplasm] | several | - | - | -
r_1453_7_fwd_complex_formation | KLMA_80054_folding [cell envelope] => r 1453 7 fwd complex [cytoplasm] | several | - | - | -
r_1453_7_rvs_complex_formation | KLMA_80054_folding [cell envelope] => r 1453 7 rvs complex [cytoplasm] | several | - | - | -
r_1458_7_fwd_complex_formation | KLMA_80054_folding [cell envelope] => r 1458 7 fwd complex [cytoplasm] | several | - | - | -
r_1458_7_rvs_complex_formation | KLMA_80054_folding [cell envelope] => r 1458 7 rvs complex [cytoplasm] | several | - | - | -
r_1462_5_fwd_complex_formation | KLMA_80054_folding [cell envelope] => r 1462 5 fwd complex [cytoplasm] | several | - | - | -
r_1462_5_rvs_complex_formation | KLMA_80054_folding [cell envelope] => r 1462 5 rvs complex [cytoplasm] | several | - | - | -
r_1463_5_fwd_complex_formation | KLMA_80054_folding [cell envelope] => r 1463 5 fwd complex [cytoplasm] | several | - | - | -
r_1463_5_rvs_complex_formation | KLMA_80054_folding [cell envelope] => r 1463 5 rvs complex [cytoplasm] | several | - | - | -
KLMA_80062 Signal peptidase | H2O [cytoplasm] + KLMA 80062 translocate 3 [cytoplasm] => KLMA_80062 [endoplasmic reticulum] + KLMA_80062_sp [endoplasmic reticulum] | several | - | - | -
KLMA_80062_ERNG_NG_OSTC_complex ER N-glycosylation | Glucose(3)Mannose(9)GlucoseNAc(2)-PP-dolichol [endoplasmic reticulum] + KLMA_80062 [endoplasmic reticulum] => dolichyl phosphate[endoplasmic reticulum] + KLMA_80062_G3M9 [endoplasmic reticulum] | several | - | - | -
KLMA_80062_export sp to cytosol | KLMA_80062_sp [endoplasmic reticulum] => KLMA 80062 sp [cytoplasm] | several | - | - | -
KLMA 80062 M9 ERADM sec Sbh1p Sss1p Ssh1p Cdc48p Ubx2p Ufd1p Npl4p complex | 8 Ubiquitin for Transfer [cytoplasm] + KLMA_80062_M9_misf_G5 [endoplasmic reticulum] => 8 Ubiquitin [cytoplasm] + KLMA 80062 M9 misf G6 [cytoplasm] | several | - | - | -
KLMA 80062 M9 ERAD sec Dsk2p Rad23p Png1p Uba1p complex | KLMA 80062 M9 misf G6 [cytoplasm] => 2 N-acetyl-alpha-D-glucosamine 1-phosphate [cytoplasm] + 7 D-mannose [endoplasmic reticulum] + KLMA 80062 misfolding [cytoplasm] | several | - | - | -
KLMA 80062 M8 GNG G4 mature GLER COPI formation Arf1p Gea1p Gea2p Rer1p Erd2p Cop1p Sec26p Sec27p Sec21p Ret2p Sec28p Ret3p | 2 H2O [cytoplasm] + 2 GTP [cytoplasm] + KLMA 80062 M8 GNG G4 mature[Golgi] [Golgi] => 2 H+ [cytoplasm] + 2 phosphate [cytoplasm] + 2 GDP [cytoplasm] + KLMA 80062 M8 GNG G4 mature COPI G1 [cytoplasm] | several | - | - | -
KLMA 80062 M8 GNG G4 mature GLER COPI uncoating and fission Rer1p Ret2p Cop1p Sec27p Sec21p Bet1p | KLMA 80062 M8 GNG G4 mature COPI G1 [cytoplasm] => KLMA_80062_mature [endoplasmic reticulum] | several | - | - | -
KLMA_80063 Signal peptidase | H2O [cytoplasm] + KLMA 80063 translocate 3 [cytoplasm] => KLMA_80063 [endoplasmic reticulum] + KLMA_80063_sp [endoplasmic reticulum] | several | - | - | -
KLMA_80063_OG_EROG_Pmt2p_Pmt5p_Pmt1p_Pmt6p_Pmt4p_Pmt3p_complex ER O-glycosylation | dolichyl D-mannosyl phosphate [endoplasmic reticulum] + KLMA_80063 [endoplasmic reticulum] => dolichyl phosphate[endoplasmic reticulum] + KLMA_80063_OG_M1 [endoplasmic reticulum] | several | - | - | -
KLMA_80063_export sp to cytosol | KLMA_80063_sp [endoplasmic reticulum] => KLMA 80063 sp [cytoplasm] | several | - | - | -
KLMA 80063 OG M1 ERADM sec Sbh1p Sss1p Ssh1p Cdc48p Ubx2p Ufd1p Npl4p complex | 8 Ubiquitin for Transfer [cytoplasm] + KLMA_80063_OG_M1_misf_G5 [endoplasmic reticulum] => 8 Ubiquitin [cytoplasm] + KLMA 80063 OG M1 misf G6 [cytoplasm] | several | - | - | -
KLMA 80063 OG M1 ERAD sec Dsk2p Rad23p Png1p Uba1p complex | KLMA 80063 OG M1 misf G6 [cytoplasm] => D-mannose [endoplasmic reticulum] + KLMA 80063 misfolding [cytoplasm] | several | - | - | -
KLMA 80063 OG M1 GOG G2 mature GLER COPI formation Arf1p Gea1p Gea2p Rer1p Erd2p Cop1p Sec26p Sec27p Sec21p Ret2p Sec28p Ret3p | 2 H2O [cytoplasm] + 2 GTP [cytoplasm] + KLMA 80063 OG M1 GOG G2 mature[Golgi] [Golgi] => 2 H+ [cytoplasm] + 2 phosphate [cytoplasm] + 2 GDP [cytoplasm] + KLMA 80063 OG M1 GOG G2 mature COPI G1 [cytoplasm] | several | - | - | -
KLMA 80063 OG M1 GOG G2 mature GLER COPI uncoating and fission Rer1p Ret2p Cop1p Sec27p Sec21p Bet1p | KLMA 80063 OG M1 GOG G2 mature COPI G1 [cytoplasm] => KLMA_80063_mature [endoplasmic reticulum] | several | - | - | -
KLMA_80064 Signal peptidase | H2O [cytoplasm] + KLMA 80064 translocate 3 [cytoplasm] => KLMA_80064 [endoplasmic reticulum] + KLMA_80064_sp [endoplasmic reticulum] | several | - | - | -
KLMA_80064_ERNG_NG_OSTC_complex ER N-glycosylation | Glucose(3)Mannose(9)GlucoseNAc(2)-PP-dolichol [endoplasmic reticulum] + KLMA_80064 [endoplasmic reticulum] => dolichyl phosphate[endoplasmic reticulum] + KLMA_80064_G3M9 [endoplasmic reticulum] | several | - | - | -
KLMA_80064_export sp to cytosol | KLMA_80064_sp [endoplasmic reticulum] => KLMA 80064 sp [cytoplasm] | several | - | - | -
KLMA 80064 M9 ERADM sec Sbh1p Sss1p Ssh1p Cdc48p Ubx2p Ufd1p Npl4p complex | 8 Ubiquitin for Transfer [cytoplasm] + KLMA_80064_M9_misf_G5 [endoplasmic reticulum] => 8 Ubiquitin [cytoplasm] + KLMA 80064 M9 misf G6 [cytoplasm] | several | - | - | -
KLMA 80064 M9 ERAD sec Dsk2p Rad23p Png1p Uba1p complex | KLMA 80064 M9 misf G6 [cytoplasm] => 2 N-acetyl-alpha-D-glucosamine 1-phosphate [cytoplasm] + 7 D-mannose [endoplasmic reticulum] + KLMA 80064 misfolding [cytoplasm] | several | - | - | -
KLMA 80064 M8 GNG G4 mature GLER COPI formation Arf1p Gea1p Gea2p Rer1p Erd2p Cop1p Sec26p Sec27p Sec21p Ret2p Sec28p Ret3p | 2 H2O [cytoplasm] + 2 GTP [cytoplasm] + KLMA 80064 M8 GNG G4 mature[Golgi] [Golgi] => 2 H+ [cytoplasm] + 2 phosphate [cytoplasm] + 2 GDP [cytoplasm] + KLMA 80064 M8 GNG G4 mature COPI G1 [cytoplasm] | several | - | - | -
KLMA 80064 M8 GNG G4 mature GLER COPI uncoating and fission Rer1p Ret2p Cop1p Sec27p Sec21p Bet1p | KLMA 80064 M8 GNG G4 mature COPI G1 [cytoplasm] => KLMA_80064_mature [endoplasmic reticulum] | several | - | - | -
KLMA_80068_Post_translation_PSTA_sec_BIP_NEFS_complex | 8 ATP [cytoplasm] + 8 H2O [cytoplasm] + KLMA 80068 translocate 3 [cytoplasm] => 8 H+ [cytoplasm] + 8 ADP [cytoplasm] + 8 phosphate [cytoplasm] + KLMA_80068 [endoplasmic reticulum] | several | - | - | -
KLMA_80068_Survaliancecplx formation of misfoled protein_Yos9p_Hrd1p_Hrd3p | 8 Ubiquitin for Transfer [cytoplasm] + KLMA_80068_misf_G5 [endoplasmic reticulum] => 8 Ubiquitin [cytoplasm] + KLMA 80068 misf G6 [cytoplasm] | several | - | - | -
KLMA 80068 mature LDSV Arf1p Sec3p Sec5p Sec6p Sec8p Sec10p Sec15p Exo70p Exo84p Sec4p Chc1p Clc1p | H2O [cytoplasm] + GTP [cytoplasm] + KLMA 80068 mature[Golgi] [Golgi] => H+ [cytoplasm] + phosphate [cytoplasm] + GDP [cytoplasm] + KLMA_80068_folding [cell envelope] | several | - | - | -
r_1405_10_fwd_complex_formation | KLMA_80068_folding [cell envelope] => r 1405 10 fwd complex [cytoplasm] | several | - | - | -
r_1405_10_rvs_complex_formation | KLMA_80068_folding [cell envelope] => r 1405 10 rvs complex [cytoplasm] | several | - | - | -
r_1407_10_fwd_complex_formation | KLMA_80068_folding [cell envelope] => r 1407 10 fwd complex [cytoplasm] | several | - | - | -
r_1407_10_rvs_complex_formation | KLMA_80068_folding [cell envelope] => r 1407 10 rvs complex [cytoplasm] | several | - | - | -
r_1408_8_fwd_complex_formation | KLMA_80068_folding [cell envelope] => r 1408 8 fwd complex [cytoplasm] | several | - | - | -
r_1408_8_rvs_complex_formation | KLMA_80068_folding [cell envelope] => r 1408 8 rvs complex [cytoplasm] | several | - | - | -
r_1409_10_fwd_complex_formation | KLMA_80068_folding [cell envelope] => r 1409 10 fwd complex [cytoplasm] | several | - | - | -
r_1409_10_rvs_complex_formation | KLMA_80068_folding [cell envelope] => r 1409 10 rvs complex [cytoplasm] | several | - | - | -
r_1412_8_fwd_complex_formation | KLMA_80068_folding [cell envelope] => r 1412 8 fwd complex [cytoplasm] | several | - | - | -
r_1412_8_rvs_complex_formation | KLMA_80068_folding [cell envelope] => r 1412 8 rvs complex [cytoplasm] | several | - | - | -
r_1413_8_fwd_complex_formation | KLMA_80068_folding [cell envelope] => r 1413 8 fwd complex [cytoplasm] | several | - | - | -
r_1413_8_rvs_complex_formation | KLMA_80068_folding [cell envelope] => r 1413 8 rvs complex [cytoplasm] | several | - | - | -
r_1416_8_fwd_complex_formation | KLMA_80068_folding [cell envelope] => r 1416 8 fwd complex [cytoplasm] | several | - | - | -
r_1416_8_rvs_complex_formation | KLMA_80068_folding [cell envelope] => r 1416 8 rvs complex [cytoplasm] | several | - | - | -
r_1423_11_fwd_complex_formation | KLMA_80068_folding [cell envelope] => r 1423 11 fwd complex [cytoplasm] | several | - | - | -
r_1423_11_rvs_complex_formation | KLMA_80068_folding [cell envelope] => r 1423 11 rvs complex [cytoplasm] | several | - | - | -
r_1428_5_fwd_complex_formation | KLMA_80068_folding [cell envelope] => r 1428 5 fwd complex [cytoplasm] | several | - | - | -
r_1428_5_rvs_complex_formation | KLMA_80068_folding [cell envelope] => r 1428 5 rvs complex [cytoplasm] | several | - | - | -
r_1429_8_fwd_complex_formation | KLMA_80068_folding [cell envelope] => r 1429 8 fwd complex [cytoplasm] | several | - | - | -
r_1429_8_rvs_complex_formation | KLMA_80068_folding [cell envelope] => r 1429 8 rvs complex [cytoplasm] | several | - | - | -
r_1430_10_fwd_complex_formation | KLMA_80068_folding [cell envelope] => r 1430 10 fwd complex [cytoplasm] | several | - | - | -
r_1430_10_rvs_complex_formation | KLMA_80068_folding [cell envelope] => r 1430 10 rvs complex [cytoplasm] | several | - | - | -
r_1431_10_fwd_complex_formation | KLMA_80068_folding [cell envelope] => r 1431 10 fwd complex [cytoplasm] | several | - | - | -
r_1431_10_rvs_complex_formation | KLMA_80068_folding [cell envelope] => r 1431 10 rvs complex [cytoplasm] | several | - | - | -
r_1433_9_fwd_complex_formation | KLMA_80068_folding [cell envelope] => r 1433 9 fwd complex [cytoplasm] | several | - | - | -
r_1433_9_rvs_complex_formation | KLMA_80068_folding [cell envelope] => r 1433 9 rvs complex [cytoplasm] | several | - | - | -
r_1437_9_fwd_complex_formation | KLMA_80068_folding [cell envelope] => r 1437 9 fwd complex [cytoplasm] | several | - | - | -
r_1437_9_rvs_complex_formation | KLMA_80068_folding [cell envelope] => r 1437 9 rvs complex [cytoplasm] | several | - | - | -
r_1438_5_fwd_complex_formation | KLMA_80068_folding [cell envelope] => r 1438 5 fwd complex [cytoplasm] | several | - | - | -
r_1438_5_rvs_complex_formation | KLMA_80068_folding [cell envelope] => r 1438 5 rvs complex [cytoplasm] | several | - | - | -
r_1439_4_fwd_complex_formation | KLMA_80068_folding [cell envelope] => r 1439 4 fwd complex [cytoplasm] | several | - | - | -
r_1439_4_rvs_complex_formation | KLMA_80068_folding [cell envelope] => r 1439 4 rvs complex [cytoplasm] | several | - | - | -
r_1440_4_fwd_complex_formation | KLMA_80068_folding [cell envelope] => r 1440 4 fwd complex [cytoplasm] | several | - | - | -
r_1440_4_rvs_complex_formation | KLMA_80068_folding [cell envelope] => r 1440 4 rvs complex [cytoplasm] | several | - | - | -
r_1442_10_fwd_complex_formation | KLMA_80068_folding [cell envelope] => r 1442 10 fwd complex [cytoplasm] | several | - | - | -
r_1442_10_rvs_complex_formation | KLMA_80068_folding [cell envelope] => r 1442 10 rvs complex [cytoplasm] | several | - | - | -
r_1450_3_fwd_complex_formation | KLMA_80068_folding [cell envelope] => r 1450 3 fwd complex [cytoplasm] | several | - | - | -
r_1450_3_rvs_complex_formation | KLMA_80068_folding [cell envelope] => r 1450 3 rvs complex [cytoplasm] | several | - | - | -
r_1452_26_fwd_complex_formation | KLMA_80068_folding [cell envelope] => r 1452 26 fwd complex [cytoplasm] | several | - | - | -
r_1452_26_rvs_complex_formation | KLMA_80068_folding [cell envelope] => r 1452 26 rvs complex [cytoplasm] | several | - | - | -
r_1455_22_fwd_complex_formation | KLMA_80068_folding [cell envelope] => r 1455 22 fwd complex [cytoplasm] | several | - | - | -
r_1455_22_rvs_complex_formation | KLMA_80068_folding [cell envelope] => r 1455 22 rvs complex [cytoplasm] | several | - | - | -
r_1460_30_fwd_complex_formation | KLMA_80068_folding [cell envelope] => r 1460 30 fwd complex [cytoplasm] | several | - | - | -
r_1460_30_rvs_complex_formation | KLMA_80068_folding [cell envelope] => r 1460 30 rvs complex [cytoplasm] | several | - | - | -
r_1464_31_fwd_complex_formation | KLMA_80068_folding [cell envelope] => r 1464 31 fwd complex [cytoplasm] | several | - | - | -
r_1464_31_rvs_complex_formation | KLMA_80068_folding [cell envelope] => r 1464 31 rvs complex [cytoplasm] | several | - | - | -
r_1466_10_fwd_complex_formation | KLMA_80068_folding [cell envelope] => r 1466 10 fwd complex [cytoplasm] | several | - | - | -
r_1466_10_rvs_complex_formation | KLMA_80068_folding [cell envelope] => r 1466 10 rvs complex [cytoplasm] | several | - | - | -
r_1467_23_fwd_complex_formation | KLMA_80068_folding [cell envelope] => r 1467 23 fwd complex [cytoplasm] | several | - | - | -
r_1467_23_rvs_complex_formation | KLMA_80068_folding [cell envelope] => r 1467 23 rvs complex [cytoplasm] | several | - | - | -
KLMA_80071 Signal peptidase | H2O [cytoplasm] + KLMA 80071 translocate 3 [cytoplasm] => KLMA_80071 [endoplasmic reticulum] + KLMA_80071_sp [endoplasmic reticulum] | several | - | - | -
KLMA_80071_OG_EROG_Pmt2p_Pmt5p_Pmt1p_Pmt6p_Pmt4p_Pmt3p_complex ER O-glycosylation | 2 dolichyl D-mannosyl phosphate [endoplasmic reticulum] + KLMA_80071 [endoplasmic reticulum] => 2 dolichyl phosphate[endoplasmic reticulum] + KLMA_80071_OG_M1 [endoplasmic reticulum] | several | - | - | -
KLMA_80071_OG_M1_ERNG_NG_OSTC_complex ER N-glycosylation | 5 Glucose(3)Mannose(9)GlucoseNAc(2)-PP-dolichol [endoplasmic reticulum] + KLMA_80071_OG_M1 [endoplasmic reticulum] => 5 dolichyl phosphate[endoplasmic reticulum] + KLMA_80071_OG_M1_G3M9 [endoplasmic reticulum] | several | - | - | -
KLMA_80071_export sp to cytosol | KLMA_80071_sp [endoplasmic reticulum] => KLMA 80071 sp [cytoplasm] | several | - | - | -
KLMA_80071_OG_M1_M9_Survaliancecplx formation of misfoled protein_Yos9p_Hrd1p_Hrd3p | 8 Ubiquitin for Transfer [cytoplasm] + KLMA_80071_OG_M1_M9_misf_G5 [endoplasmic reticulum] => 8 Ubiquitin [cytoplasm] + KLMA 80071 OG M1 M9 misf G6 [cytoplasm] | several | - | - | -
KLMA 80071 OG M1 M9 ERAD sec Dsk2p Rad23p Png1p Uba1p complex | KLMA 80071 OG M1 M9 misf G6 [cytoplasm] => 10 N-acetyl-alpha-D-glucosamine 1-phosphate [cytoplasm] + 37 D-mannose [endoplasmic reticulum] + KLMA 80071 misfolding [cytoplasm] | several | - | - | -
KLMA 80071 OG M1 M8 GNG G4 GOG G2 mature LDSV Arf1p Sec3p Sec5p Sec6p Sec8p Sec10p Sec15p Exo70p Exo84p Sec4p Chc1p Clc1p | H2O [cytoplasm] + GTP [cytoplasm] + KLMA 80071 OG M1 M8 GNG G4 GOG G2 mature[Golgi] [Golgi] => H+ [cytoplasm] + phosphate [cytoplasm] + GDP [cytoplasm] + KLMA_80071_folding [cell envelope] | several | - | - | -
r_1415_8_fwd_complex_formation | KLMA_80071_folding [cell envelope] => r 1415 8 fwd complex [cytoplasm] | several | - | - | -
r_1415_8_rvs_complex_formation | KLMA_80071_folding [cell envelope] => r 1415 8 rvs complex [cytoplasm] | several | - | - | -
r_1425_5_fwd_complex_formation | KLMA_80071_folding [cell envelope] => r 1425 5 fwd complex [cytoplasm] | several | - | - | -
r_1425_5_rvs_complex_formation | KLMA_80071_folding [cell envelope] => r 1425 5 rvs complex [cytoplasm] | several | - | - | -
r_1435_8_fwd_complex_formation | KLMA_80071_folding [cell envelope] => r 1435 8 fwd complex [cytoplasm] | several | - | - | -
r_1435_8_rvs_complex_formation | KLMA_80071_folding [cell envelope] => r 1435 8 rvs complex [cytoplasm] | several | - | - | -
r_1436_8_fwd_complex_formation | KLMA_80071_folding [cell envelope] => r 1436 8 fwd complex [cytoplasm] | several | - | - | -
r_1436_8_rvs_complex_formation | KLMA_80071_folding [cell envelope] => r 1436 8 rvs complex [cytoplasm] | several | - | - | -
r_1441_8_fwd_complex_formation | KLMA_80071_folding [cell envelope] => r 1441 8 fwd complex [cytoplasm] | several | - | - | -
r_1441_8_rvs_complex_formation | KLMA_80071_folding [cell envelope] => r 1441 8 rvs complex [cytoplasm] | several | - | - | -
r_1452_5_fwd_complex_formation | KLMA_80071_folding [cell envelope] => r 1452 5 fwd complex [cytoplasm] | several | - | - | -
r_1452_5_rvs_complex_formation | KLMA_80071_folding [cell envelope] => r 1452 5 rvs complex [cytoplasm] | several | - | - | -
r_1453_8_fwd_complex_formation | KLMA_80071_folding [cell envelope] => r 1453 8 fwd complex [cytoplasm] | several | - | - | -
r_1453_8_rvs_complex_formation | KLMA_80071_folding [cell envelope] => r 1453 8 rvs complex [cytoplasm] | several | - | - | -
r_1455_4_fwd_complex_formation | KLMA_80071_folding [cell envelope] => r 1455 4 fwd complex [cytoplasm] | several | - | - | -
r_1455_4_rvs_complex_formation | KLMA_80071_folding [cell envelope] => r 1455 4 rvs complex [cytoplasm] | several | - | - | -
r_1457_4_fwd_complex_formation | KLMA_80071_folding [cell envelope] => r 1457 4 fwd complex [cytoplasm] | several | - | - | -
r_1457_4_rvs_complex_formation | KLMA_80071_folding [cell envelope] => r 1457 4 rvs complex [cytoplasm] | several | - | - | -
r_1458_8_fwd_complex_formation | KLMA_80071_folding [cell envelope] => r 1458 8 fwd complex [cytoplasm] | several | - | - | -
r_1458_8_rvs_complex_formation | KLMA_80071_folding [cell envelope] => r 1458 8 rvs complex [cytoplasm] | several | - | - | -
r_1459_8_fwd_complex_formation | KLMA_80071_folding [cell envelope] => r 1459 8 fwd complex [cytoplasm] | several | - | - | -
r_1459_8_rvs_complex_formation | KLMA_80071_folding [cell envelope] => r 1459 8 rvs complex [cytoplasm] | several | - | - | -
r_1460_9_fwd_complex_formation | KLMA_80071_folding [cell envelope] => r 1460 9 fwd complex [cytoplasm] | several | - | - | -
r_1460_9_rvs_complex_formation | KLMA_80071_folding [cell envelope] => r 1460 9 rvs complex [cytoplasm] | several | - | - | -
r_1464_9_fwd_complex_formation | KLMA_80071_folding [cell envelope] => r 1464 9 fwd complex [cytoplasm] | several | - | - | -
r_1464_9_rvs_complex_formation | KLMA_80071_folding [cell envelope] => r 1464 9 rvs complex [cytoplasm] | several | - | - | -
r_1465_8_fwd_complex_formation | KLMA_80071_folding [cell envelope] => r 1465 8 fwd complex [cytoplasm] | several | - | - | -
r_1465_8_rvs_complex_formation | KLMA_80071_folding [cell envelope] => r 1465 8 rvs complex [cytoplasm] | several | - | - | -
r_1467_5_fwd_complex_formation | KLMA_80071_folding [cell envelope] => r 1467 5 fwd complex [cytoplasm] | several | - | - | -
r_1467_5_rvs_complex_formation | KLMA_80071_folding [cell envelope] => r 1467 5 rvs complex [cytoplasm] | several | - | - | -
r_1468_8_fwd_complex_formation | KLMA_80071_folding [cell envelope] => r 1468 8 fwd complex [cytoplasm] | several | - | - | -
r_1468_8_rvs_complex_formation | KLMA_80071_folding [cell envelope] => r 1468 8 rvs complex [cytoplasm] | several | - | - | -
r_1469_8_fwd_complex_formation | KLMA_80071_folding [cell envelope] => r 1469 8 fwd complex [cytoplasm] | several | - | - | -
r_1469_8_rvs_complex_formation | KLMA_80071_folding [cell envelope] => r 1469 8 rvs complex [cytoplasm] | several | - | - | -
r_1471_8_fwd_complex_formation | KLMA_80071_folding [cell envelope] => r 1471 8 fwd complex [cytoplasm] | several | - | - | -
r_1471_8_rvs_complex_formation | KLMA_80071_folding [cell envelope] => r 1471 8 rvs complex [cytoplasm] | several | - | - | -
r_1472_8_fwd_complex_formation | KLMA_80071_folding [cell envelope] => r 1472 8 fwd complex [cytoplasm] | several | - | - | -
r_1472_8_rvs_complex_formation | KLMA_80071_folding [cell envelope] => r 1472 8 rvs complex [cytoplasm] | several | - | - | -
r_1473_8_fwd_complex_formation | KLMA_80071_folding [cell envelope] => r 1473 8 fwd complex [cytoplasm] | several | - | - | -
r_1473_8_rvs_complex_formation | KLMA_80071_folding [cell envelope] => r 1473 8 rvs complex [cytoplasm] | several | - | - | -
r_1474_8_fwd_complex_formation | KLMA_80071_folding [cell envelope] => r 1474 8 fwd complex [cytoplasm] | several | - | - | -
r_1474_8_rvs_complex_formation | KLMA_80071_folding [cell envelope] => r 1474 8 rvs complex [cytoplasm] | several | - | - | -
r_1475_8_fwd_complex_formation | KLMA_80071_folding [cell envelope] => r 1475 8 fwd complex [cytoplasm] | several | - | - | -
r_1475_8_rvs_complex_formation | KLMA_80071_folding [cell envelope] => r 1475 8 rvs complex [cytoplasm] | several | - | - | -
r_1478_7_fwd_complex_formation | KLMA_80071_folding [cell envelope] => r 1478 7 fwd complex [cytoplasm] | several | - | - | -
r_1478_7_rvs_complex_formation | KLMA_80071_folding [cell envelope] => r 1478 7 rvs complex [cytoplasm] | several | - | - | -
r_1479_8_fwd_complex_formation | KLMA_80071_folding [cell envelope] => r 1479 8 fwd complex [cytoplasm] | several | - | - | -
r_1479_8_rvs_complex_formation | KLMA_80071_folding [cell envelope] => r 1479 8 rvs complex [cytoplasm] | several | - | - | -
r_1487_1_fwd_complex_formation | KLMA_80071_folding [cell envelope] => r 1487 1 fwd complex [cytoplasm] | several | - | - | -
r_1487_1_rvs_complex_formation | KLMA_80071_folding [cell envelope] => r 1487 1 rvs complex [cytoplasm] | several | - | - | -
KLMA_80074 Signal peptidase | H2O [cytoplasm] + KLMA 80074 translocate 3 [cytoplasm] => KLMA_80074 [endoplasmic reticulum] + KLMA_80074_sp [endoplasmic reticulum] | several | - | - | -
KLMA_80074_ERNG_NG_OSTC_complex ER N-glycosylation | 3 Glucose(3)Mannose(9)GlucoseNAc(2)-PP-dolichol [endoplasmic reticulum] + KLMA_80074 [endoplasmic reticulum] => 3 dolichyl phosphate[endoplasmic reticulum] + KLMA_80074_G3M9 [endoplasmic reticulum] | several | - | - | -
KLMA_80074_export sp to cytosol | KLMA_80074_sp [endoplasmic reticulum] => KLMA 80074 sp [cytoplasm] | several | - | - | -
KLMA_80074_M9_Survaliancecplx formation of misfoled protein_Yos9p_Hrd1p_Hrd3p | 8 Ubiquitin for Transfer [cytoplasm] + KLMA_80074_M9_misf_G5 [endoplasmic reticulum] => 8 Ubiquitin [cytoplasm] + KLMA 80074 M9 misf G6 [cytoplasm] | several | - | - | -
KLMA 80074 M9 ERAD sec Dsk2p Rad23p Png1p Uba1p complex | KLMA 80074 M9 misf G6 [cytoplasm] => 6 N-acetyl-alpha-D-glucosamine 1-phosphate [cytoplasm] + 21 D-mannose [endoplasmic reticulum] + KLMA 80074 misfolding [cytoplasm] | several | - | - | -
KLMA 80074 M8 GNG G4 mature LDSV Arf1p Sec3p Sec5p Sec6p Sec8p Sec10p Sec15p Exo70p Exo84p Sec4p Chc1p Clc1p | H2O [cytoplasm] + GTP [cytoplasm] + KLMA 80074 M8 GNG G4 mature[Golgi] [Golgi] => H+ [cytoplasm] + phosphate [cytoplasm] + GDP [cytoplasm] + KLMA_80074_folding [cell envelope] | several | - | - | -
r_1310_9_fwd_complex_formation | KLMA_80074_folding [cell envelope] => r 1310 9 fwd complex [cytoplasm] | several | - | - | -
r_1310_9_rvs_complex_formation | KLMA_80074_folding [cell envelope] => r 1310 9 rvs complex [cytoplasm] | several | - | - | -

Subsystem: Transport